Tropane, piperidine and pyridine alkaloid biosynthesis in Helicobacter pylori (strain Sat464)
Subsystem of Path2Models BMID000000142474, a genome-scale metabolic model of Helicobacter pylori (strain Sat464). It holds 2 reactions and 1 gene.
The model assigns no subsystems; reactions are grouped by the KEGG pathway of their KEGG reaction, so a group may be only a fragment of its pathway. Arrows are two-way because the pipeline did not curate directions.

1. L-Phenylalanine:2-oxoglutarate aminotransferase, EC 2.6.1.1, 2.6.1.24, 2.6.1.42, 2.6.1.5, 2.6.1.57, 2.6.1.58, 2.6.1.60, 2.6.1.7, 2.6.1.9
   2-oxoglutarate + L-phenylalanine ⇌ keto-phenylpyruvate + L-glutamate  (intracellular)
   Genes: HPSAT_03430
   KEGG R00694

2. L-phenylalanine:pyruvate aminotransferase, EC 2.6.1.58
   pyruvate + L-phenylalanine ⇌ keto-phenylpyruvate + L-alanine zwitterion  (intracellular)
   Genes: HPSAT_03430
   KEGG R00692